One subsystem of AGORA2 Shigella flexneri 2a str 2457T, a genome-scale metabolic model of Shigella flexneri 2a str 2457T, version 2.01: 15 reactions and 20 genes.

reaction | equation | compartment | EC | gene rule | PMID
Cinnamate dioxygenase | trans-Cinnamate + H+ + NADH + O2 => cis-3-(3-carboxyethenyl)-3,5-cyclohexadiene-1,2-diol + NAD+ | cytosol | 1.14.12.19, 1.14.12.- | S_RS14455 or S_RS14460 | -
2,3-dihydroxycinnamate dehydrogenase | cis-3-(3-carboxyethenyl)-3,5-cyclohexadiene-1,2-diol + NAD+ => 2,3-dihydroxicinnamic acid + H+ + NADH | cytosol | 1.3.1.87 | S_RS14470 | -
3-deoxy-D-arabino-heptulosonate 7-phosphate synthetase | D-Erythrose 4-phosphate + H2O + Phosphoenolpyruvate => 2-Dehydro-3-deoxy-D-arabino-heptonate 7-phosphate + phosphate | cytosol | 4.1.2.15 | unknown gene and (S_RS14875 or S_RS02935 or S_RS08650) and unknown gene | -
3-dehydroquinate synthase | 2-Dehydro-3-deoxy-D-arabino-heptonate 7-phosphate => 3-Dehydroquinate + phosphate | cytosol | 4.2.3.4 | S_RS22735 | -
3-dehydroquinate dehydratase, irreversible | 3-Dehydroquinate => 3-Dehydroshikimate + H2O | cytosol | 4.2.1.10 | S_RS09775 | -
shikimate dehydrogenase | 3-Dehydroshikimate + H+ + NADPH <=> NADP+ + Shikimate | cytosol | 1.1.1.25 | S_RS18385 or S_RS09770 | -
shikimate kinase | ATP + Shikimate => ADP + H+ + Shikimate 5-phosphate | cytosol | 2.7.1.71 | 198215.9.4168_1.peg or 198215.9.4629_3.peg | -
3-phosphoshikimate 1-carboxyvinyltransferase | Phosphoenolpyruvate + Shikimate 5-phosphate <=> 5-O-(1-Carboxyvinyl)-3-phosphoshikimate + phosphate | cytosol | 2.5.1.19 | 198215.9.3070_6.peg | -
chorismate synthase | 5-O-(1-Carboxyvinyl)-3-phosphoshikimate => chorismate + phosphate | cytosol | 4.2.3.5 | 198215.9.391.peg | -
chorismate mutase | chorismate => Prephenate | cytosol | 5.4.99.5 | 198215.9.3165_10_13.peg or 198215.9.3166_10_23.peg | -
L-arogenate:2-oxoglutarate aminotransferase | L-Arogenate + Oxaloacetate <=> L-aspartate + Prephenate | cytosol | 2.6.1.57 | 198215.9.1652_20.peg or 198215.9.2802_16.peg or 198215.9.803_21.peg | -
prephenate dehydratase | H+ + Prephenate => CO2 + H2O + keto-phenylpyruvate | cytosol | 4.2.1.51 | 198215.9.3165_10_13.peg | -
Phenylalanine Transaminase | 2-Oxoglutarate + L-phenylalanine <=> L-glutamate + keto-phenylpyruvate | cytosol | 2.6.1.1, 2.6.1.42, 2.6.1.5, 2.6.1.57, 2.6.1.58, 2.6.1.9 | 198215.9.1652_20.peg or 198215.9.2802_16.peg or 198215.9.803_21.peg | -
Phenylpropanoate Dioxygenase | H+ + NADH + O2 + Phenylpropanoate => cis-3-(3-carboxyethyl)-3,5-cyclohexadiene-1,2-diol + NAD+ | cytosol | 1.14.12.19 | S_RS14455 or S_RS14460 or (unknown gene and S_RS14465) | -
2,3-dihydroxyphenylpropionate dehydrogenase | cis-3-(3-carboxyethyl)-3,5-cyclohexadiene-1,2-diol + NAD+ => 3-(2,3-Dihydroxyphenyl)propanoate + H+ + NADH | cytosol | 1.3.1.87 | S_RS14470 | -

Genes: 198215.9.3165_10_13.peg, 198215.9.3166_10_23.peg, 198215.9.391.peg, S_RS14455, S_RS14460, S_RS14875, S_RS02935, S_RS08650, S_RS14470, S_RS22735, S_RS09775, 198215.9.1652_20.peg, 198215.9.2802_16.peg, 198215.9.803_21.peg, S_RS14465, 198215.9.3070_6.peg, S_RS18385, S_RS09770, 198215.9.4168_1.peg, 198215.9.4629_3.peg

Subsystem: Phenylalanine metabolism